One subsystem of AGORA2 Bacteroides fragilis HMW 610, a genome-scale metabolic model of Bacteroides fragilis HMW 610, version 2.01: 17 reactions and 22 genes.

1. aconitase (half-reaction A, Citrate hydro-lyase), EC 4.2.1.3
   Citrate ⇌ cis-Aconitate + Water  (cytosol)
   Genes: (WP_005808308.1 or HMPREF1203_RS13160) and unknown gene

2. aconitase (half-reaction B, Isocitrate hydro-lyase), EC 4.2.1.3
   cis-Aconitate + Water ⇌ Isocitrate  (cytosol)
   Genes: unknown gene and (WP_005808308.1 or HMPREF1203_RS13160)

3. Isocitrate Dehydrogenase (NADP), EC 1.1.1.42
   Isocitrate + Nicotinamide adenine dinucleotide phosphate → 2-Oxoglutarate + Carbon dioxide + Nicotinamide adenine dinucleotide phosphate - reduced  (cytosol)
   Genes: 1073386.3.1986_7.peg

4. 2-oxoglutarate synthase (rev), EC 1.2.7.3
   Carbon dioxide + Reduced ferredoxin + Succinyl-CoA ⇌ 2-Oxoglutarate + Coenzyme A + Oxidized ferredoxin + proton  (cytosol)
   Genes: 1073386.3.2508_14.peg or 1073386.3.2510_15.peg or 1073386.3.2511_17.peg or 1073386.3.4209_14.peg or 1073386.3.4210_15.peg

5. Oxaloacetate synthase, reversible, EC 2.3.3.1, 2.3.3.3, 4.1.3.7
   Citrate + Coenzyme A + proton ⇌ Acetyl-CoA + Water + Oxaloacetate  (cytosol)
   Genes: 1073386.3.1985.peg

6. Malate Dehydrogenase, EC 1.1.1.299, 1.1.1.37
   L-malate + Nicotinamide adenine dinucleotide ⇌ proton + Nicotinamide adenine dinucleotide - reduced + Oxaloacetate  (cytosol)
   Genes: 1073386.3.3561_38.peg or 1073386.3.3783_38.peg

7. ITP oxaloacetate carboxy lyase adding ITP phosphoenolpyruvate forming, irreversible
   ITP(3-) + Oxaloacetate → Carbon dioxide + IDP(3-) + Phosphoenolpyruvate  (cytosol)
   Genes: WP_005806957.1 or HMPREF1203_RS17285

8. phosphoenolpyruvate carboxykinase, EC 4.1.1.49
   ATP + Oxaloacetate ⇌ ADP + Carbon dioxide + Phosphoenolpyruvate  (cytosol)

9. succinate dehyrdogenase, EC 1.3.99.1
   Flavin adenine dinucleotide reduced + Ubiquinone-8 ⇌ Flavin adenine dinucleotide oxidized + Ubiquinol-8  (cytosol)
   Genes: HMPREF1203_RS00615 and HMPREF1203_RS00610

10. fumarate reductase, EC 1.3.99.1
   Fumarate + Menaquinol 8 → Menaquinone 8 + Succinate  (cytosol)
   Genes: 1073386.3.4765_23.peg or 1073386.3.4766_22.peg or 1073386.3.4767_25_32.peg

11. succinate dehydrogenase (irreversible) (menaquinone8)
   Menaquinone 8 + Succinate → Fumarate + Menaquinol 8  (cytosol)
   Genes: 1073386.3.4767_25_32.peg

12. fumarate reductase, EC 1.3.99.1
   2-Demethylmenaquinol 8 + Fumarate → 2-Demethylmenaquinone 8 + Succinate  (cytosol)
   Genes: 1073386.3.4765_23.peg or 1073386.3.4766_22.peg or 1073386.3.4767_25_32.peg

13. succinate dehydrogenase (irreversible), EC 1.3.5.2
   Ubiquinone-8 + Succinate → Fumarate + Ubiquinol-8  (cytosol)
   Genes: 1073386.3.4767_25_32.peg

14. fumarate reductase, EC 1.3.99.1
   Fumarate + Ubiquinol-8 → Ubiquinone-8 + Succinate  (cytosol)

15. succinyl-CoA synthetase (ADP-forming), EC 6.2.1.5
   ATP + Coenzyme A + Succinate ⇌ ADP + hydrogenphosphate + Succinyl-CoA  (cytosol)
   Genes: 1073386.3.496_20.peg or 1073386.3.497_21.peg

16. SUCD1i
   Flavin adenine dinucleotide oxidized + Succinate → Flavin adenine dinucleotide reduced + Fumarate  (cytosol)

17. Fumarase, EC 4.2.1.2
   Fumarate + Water ⇌ L-malate  (cytosol)
   Genes: 1073386.3.3443_34.peg or 1073386.3.4020_36.peg

Genes: WP_005808308.1, HMPREF1203_RS13160, 1073386.3.4765_23.peg, 1073386.3.4766_22.peg, 1073386.3.4767_25_32.peg, 1073386.3.3443_34.peg, 1073386.3.4020_36.peg, 1073386.3.1986_7.peg, 1073386.3.3561_38.peg, 1073386.3.3783_38.peg, WP_005806957.1, HMPREF1203_RS17285, 1073386.3.1985.peg, 1073386.3.2508_14.peg, 1073386.3.2510_15.peg, 1073386.3.2511_17.peg, 1073386.3.4209_14.peg, 1073386.3.4210_15.peg, HMPREF1203_RS00615, HMPREF1203_RS00610, 1073386.3.496_20.peg, 1073386.3.497_21.peg

Subsystem: Citric acid cycle